Isoquinoline alkaloid biosynthesis in Coprococcus catus GD/7
Subsystem of Path2Models BMID000000142522, a genome-scale metabolic model of Coprococcus catus GD/7. It holds 2 reactions and 2 genes.
The model assigns no subsystems; reactions are grouped by the KEGG pathway of their KEGG reaction, so a group may be only a fragment of its pathway. Arrows are two-way because the pipeline did not curate directions.

1. L-tyrosine:2-oxoglutarate aminotransferase (MNXR32524_i), EC 2.6.1.1, 2.6.1.5, 2.6.1.57, 2.6.1.9
   2-oxoglutarate + L-tyrosine zwitterion ⇌ 3-(4-hydroxyphenyl)pyruvate + L-glutamate  (intracellular)
   Genes: CC1_31980 or CC1_31990

2. L-Tyrosine:oxygen oxidoreductase (deaminating) (MNXR14134_i), EC 1.4.3.2
   H(+) + H2O + dioxygen + L-tyrosine zwitterion ⇌ H(+) + NH4(+) + 3-(4-hydroxyphenyl)pyruvate + hydrogen peroxide  (intracellular)
   Genes: CC1_31980 or CC1_31990